ModelinRefCondition_glyald (SystemsBioinformatics/cbmpy): Valine, leucine, and isoleucine metabolism
Organism: an organism or community that the file does not name
14 reactions.
The model file names no subsystems; reactions are grouped by the subsystem or pathway that their identifiers have in BiGG, VMH, KEGG or MetaCyc, so a group may be only a fragment of its pathway.

reaction | equation | compartment | EC | gene rule | PMID
IPMD: 3-isopropylmalate dehydrogenase reversible | NAD+ + 3-Carboxy-2-hydroxy-4-methylpentanoate -> H+ + NADH + 3-Carboxy-4-methyl-2-oxopentanoate | cytosol | 1.1.1.85 | - | -
OMCDC: 2-Oxo-4-methyl-3-carboxypentanoate decarboxylation | H+ + 3-Carboxy-4-methyl-2-oxopentanoate -> CO2 + 4-Methyl-2-oxopentanoate | cytosol | 1.1.1.85 | - | -
LEUTAi: leucine transaminase (irreversible) | L-Glutamate + 4-Methyl-2-oxopentanoate -> 2-Oxoglutarate + L-Leucine | cytosol | 2.6.1.42, 2.6.1.6, 2.6.1.67 | - | -
VALTA: valine transaminase | 2-Oxoglutarate + L-Valine <-> L-Glutamate + 3-Methyl-2-oxobutanoate | cytosol | 2.6.1.42, 2.6.1.6 | - | -
IPPS: 2-isopropylmalate synthase | H2O + Acetyl-CoA + 3-Methyl-2-oxobutanoate -> H+ + CoA + 3-Carboxy-3-hydroxy-4-methylpentanoate | cytosol | 2.3.3.13 | - | -
IPPMIb: 2-isopropylmalate hydratase | H2O + 2-Isopropylmaleate <-> 3-Carboxy-3-hydroxy-4-methylpentanoate | cytosol | 4.2.1.33 | - | -
LEUTA: leucine transaminase | 2-Oxoglutarate + L-Leucine <-> L-Glutamate + 4-Methyl-2-oxopentanoate | cytosol | 2.6.1.42, 2.6.1.6, 2.6.1.67 | - | -
ILETA: isoleucine transaminase | 2-Oxoglutarate + L-Isoleucine <-> L-Glutamate + (S)-3-Methyl-2-oxopentanoate | cytosol | 2.6.1.42 | - | -
DHAD2: Dihydroxy-acid dehydratase (2,3-dihydroxy-3-methylpentanoate) | (R)-2,3-Dihydroxy-3-methylpentanoate -> H2O + (S)-3-Methyl-2-oxopentanoate | cytosol | 4.2.1.9 | - | -
ACLS: acetolactate synthase | H+ + 2 Pyruvate -> CO2 + (S)-2-Acetolactate | cytosol | 2.2.1.6 | - | -
THRD_L: L-threonine deaminase | L-Threonine -> Ammonium + 2-Oxobutanoate | cytosol | 4.3.1.19 | - | -
ACHBS: 2-aceto-2-hydroxybutanoate synthase | H+ + Pyruvate + 2-Oxobutanoate -> CO2 + (S)-2-Aceto-2-hydroxybutanoate | cytosol | 2.2.1.6 | - | -
IPPMIa: 3-isopropylmalate dehydratase | 3-Carboxy-2-hydroxy-4-methylpentanoate <-> H2O + 2-Isopropylmaleate | cytosol | 4.2.1.33 | - | -
DHAD1: dihydroxy-acid dehydratase (2,3-dihydroxy-3-methylbutanoate) | (R)-2,3-Dihydroxy-3-methylbutanoate -> H2O + 3-Methyl-2-oxobutanoate | cytosol | 4.2.1.9 | - | -